Pathway: Nitrogen cycle - Methylophilus sp. DW102
KEGG pathway medz01310
Organism: Methylophilus sp. DW102 (Prokaryotes > Bacteria > Betaproteobacteria > Methylophilus)
Derived from the reference map by orthology, which does not show that the pathway is active here.
Only part of this genome's gene assignments is listed here.
Class: Pathway map

This map is essentially the same as map00910 Nitrogen metabolism, but an emphasis here is how chemical compounds are transformed as a biogeochemical cycle and how different microorganisms are involved in specific transformation processes represented by KEGG module M numbers. They include: nitrogen fixation of converting atmospheric nitrogen to ammonia by diazotrophs, such as Rhizobium and Klebsiella, nitrification or oxidation of ammonia to nitrite and nitrate by denitrifying bacteria, such as Nitrosospira, denitrification or reduction of nitrate ultimately to molecular nitrogen by denitrifying bacteria, such as Pseudomonas, dissimilatory nitrate reduction from nitrate to ammonia by many bacteria including Enterobacteria, and annamox or anaerobic ammonium oxidation for conversion of nitrite and ammonium ion directly to molecular nitrogen by certain Planctomycetota. In the nitrogen cycle, eukaryotes are involved only in the energy-consuming assimilatory nitrate reduction. More details of organism groups responsible for each transformation step can be viewed from Taxonomy mapping.

Assimilatory nitrate reduction, nitrate => ammonia (module M00531, complete in this genome)
Step 1: Nitrate => Nitrite. Nitrite + Acceptor + H2O <=> Nitrate + Reduced acceptor (R00798, EC 1.7.99.-). Catalysed by assimilatory nitrate reductase catalytic subunit: MTDW_08510.
Step 2: Nitrite => Ammonia. Ammonia + 3 NAD+ + 2 H2O <=> Nitrite + 3 NADH + 3 H+ (R00787, EC 1.7.1.15, 1.7.1.4). Catalysed by nitrite reductase (NADH) large subunit: nirB (MTDW_08500); nitrite reductase (NADH) small subunit: nirD (MTDW_08490); nitrite reductase [NAD(P)H] small subunit: nirD (MTDW_08520); nitrite reductase [NAD(P)H] large subunit: nirB (MTDW_08550). Alternatively: Ammonia + 3 NADP+ + 2 H2O <=> Nitrite + 3 NADPH + 3 H+ (R00789, EC 1.7.1.4). Catalysed by nitrite reductase [NAD(P)H] small subunit: nirD; nitrite reductase [NAD(P)H] large subunit: nirB.

Further reactions
  Nitrogen => Ammonia. 16 ATP + Nitrogen + 8 Reduced ferredoxin + 8 H+ + 16 H2O <=> 16 Orthophosphate + 16 ADP + 8 Oxidized ferredoxin + 2 Ammonia + Hydrogen (R05185, EC 1.18.6.1). Catalysed by nitrogenase molybdenum-iron protein alpha chain: nifD (MTDW_07970); nitrogenase iron protein NifH: nifH (MTDW_07960).

Modules complete in this genome
  Assimilatory nitrate reduction, nitrate => ammonia (M00531)
